One subsystem of 1308.1128 (emmamglass/ProbioticsAndWomensHealth), a genome-scale metabolic model of Streptococcus thermophilus: 3 reactions and 6 genes.
The model file names no subsystems; reactions are grouped by the subsystem or pathway that their identifiers have in BiGG, VMH, KEGG or MetaCyc, so a group may be only a fragment of its pathway.
Identifiers like seqi:A6J79_08630 are KEGG genes, often of other species, which seem to stand in for this genome's matching genes.

- Retinol + NAD <=> Retinal + NADH + H+ in the cytosol. Retinol Dehydrogenase (EC 1.1.1.1, 1.1.1.105), encoded by seqi:A6J79_08630 or rag:B739_0856 or stn:STND_0859 or stl:stu0882 or stl:stu0936.
- NADP + Retinol <=> NADPH + H+ + Retinal in the cytosol. Retinol: Nadp+ Oxidoreductase (EC 1.1.1.-, 1.1.1.300), encoded by hyg:AUC43_16060.
- 9-cis-Retinol + NADP <=> 9-cis-Retinal + NADPH + H+ in the cytosol. rxn11894 (EC 1.1.1.-), encoded by hyg:AUC43_16060.

Genes: seqi:A6J79_08630, rag:B739_0856, stn:STND_0859, stl:stu0882, stl:stu0936, hyg:AUC43_16060

Subsystem: Retinol metabolism